One subsystem of HS (PaulineGHG/aucomana), a genome-scale metabolic model of an organism or community that the file does not name: 3 reactions and 7 genes.

reaction | equation | compartment | EC | gene rule | PMID
aspartate-semialdehyde dehydrogenase | NADP+ + L-aspartate 4-semialdehyde + phosphate <-> L-aspartyl-4-phosphate + NADPH + H+ | cytosol | - | (CP000802_1_2459) or (CP000802_1_3635) | -
aspartokinase/homoserine dehydrogenase II | L-aspartate + ATP -> L-aspartyl-4-phosphate + ADP | cytosol | - | (CP000802_1_0003) or (CP000802_1_2579) or (CP000802_1_4173) or (CP000802_1_4263) | -
dihydrodipicolinate synthase | pyruvate + L-aspartate 4-semialdehyde -> (2S,4S)-4-hydroxy-2,3,4,5-tetrahydrodipicolinate + H2O + H+ | cytosol | - | CP000802_1_2599 | -

Subsystem: dipicolinate biosynthesis